Organism: Saccharomyces cerevisiae S288C
Source: YMDB

Reactions of these enzymes among the pathway's metabolites
1. PA(14:1(9Z)/14:1(11Z)) + Hydrogen Ion + Cytidine triphosphate => Pyrophosphate + CDP-DG(14:1(9Z)/14:1(11Z)); enzyme: Phosphatidate cytidylyltransferase (CDS1), Phosphatidate cytidylyltransferase, mitochondrial (TAM41)
2. CDP-DG(14:1(9Z)/14:1(11Z)) + Glycerol 3-phosphate => PGP(16:0/16:0) + Hydrogen Ion + Cytidine monophosphate; enzyme: CDP-diacylglycerol--glycerol-3-phosphate 3-phosphatidyltransferase (PGS1)
3. PGP(16:0/16:0) + water => phosphate + PG(16:0/16:0); enzyme: Phosphatidylglycerophosphatase GEP4, mitochondrial (GEP4)
4. PG(16:0/16:0) + CDP-DG(18:1(11Z)/22:0) => Cytidine monophosphate + Hydrogen Ion + CL(14:1(9Z)/14:1(11Z)/18:1(11Z)/22:0); enzyme: Cardiolipin synthase (CRD1)
5. CL(14:1(9Z)/14:1(11Z)/18:1(11Z)/22:0) => 1-MLCL(0:0/16:0/16:0/16:0); enzyme: Cld1p (N1P9W4)
6. 2-MLCL(16:0/16:0/16:0/0:0) => CL(14:1(9Z)/14:1(11Z)/18:1(11Z)/22:0); enzyme: Taz1p (N1NWI7)

Proteins
Probable 1-acyl-sn-glycerol-3-phosphate acyltransferase (SLC1, YDL052C, P33333); Glycerol-3-phosphate O-acyltransferase 1 (GPT1, YBL011W, P32784); Glycerol-3-phosphate O-acyltransferase 2 (GPT2, YKR067W, P36148); Lysophospholipid acyltransferase (ALE1, YOR175C, Q08548); CDP-diacylglycerol--glycerol-3-phosphate 3-phosphatidyltransferase (PGS1, YCL004W, P25578); Phosphatidate cytidylyltransferase (CDS1, YBR029C, P38221); Cardiolipin synthase (CRD1, YDL142C, Q07560); Lipase 5 (TGL5, YOR081C, Q12043); Lipase 4 (TGL4, YKR089C, P36165); Phosphatidylglycerophosphatase GEP4, mitochondrial (GEP4, YHR100C, P38812); Taz1p (N1NWI7); Cld1p (N1P9W4); Mitochondrial distribution and morphology protein 35 (MDM35, YKL053C-A, O60200); Mitochondrial distribution and morphology protein 10 (MDM10, YAL010C, P18409); Maintenance of mitochondrial morphology protein 1 (MMM1, YLL006W, P41800); Mitochondrial distribution and morphology protein 34 (MDM34, YGL219C, P53083); Phosphatidate cytidylyltransferase, mitochondrial (TAM41, YGR046W, P53230); Protein UPS1, mitochondrial (UPS1, YLR193C, Q05776); Lysophosphatidic acid:oleoyl-CoA acyltransferase 1 (LOA1, YPR139C, Q06508); Mitochondrial distribution and morphology protein 12 (MDM12, YOL009C, Q92328)

Metabolites
Coenzyme A; Glycerol 3-phosphate; Pyrophosphate; LPA(16:0/0:0); Cytidine triphosphate; Palmityl-CoA; Dihydroxyacetone phosphate; Cytidine monophosphate; NADPH; NADP; hexadec-2-enoyl-CoA; palmitoyl-CoA; hydron; water; phosphate; PA(16:0/16:1(9Z)); CL(14:1(9Z)/14:1(11Z)/18:1(11Z)/22:0); 1-MLCL(0:0/16:0/16:0/16:0); 2-MLCL(16:0/16:0/16:0/0:0); CDP-DG(14:1(9Z)/14:1(11Z)); CDP-DG(18:1(11Z)/22:0); PA(14:1(9Z)/14:1(11Z)); PGP(16:0/16:0); PG(16:0/16:0); Glycerone phosphate

Pathway: Cardiolipin Biosynthesis CL(14:1(9Z)/14:1(11Z)/18:1(11Z)/22:0) (PW010481)